Cardiolipin Biosynthesis CL(14:1(9Z)/14:1(11Z)/18:1(11Z)/22:1(11Z)) (SMP0009624, PW010482)

Organism: Saccharomyces cerevisiae
Category: Metabolite Pathway / Metabolic

Summary
The biosynthesis of cardiolipin (CL) begins in the endoplasmic reticulum. Glycerone phosphate interacts with an NADPH resulting in the release of NADP and glycerol 3-phosphate. Glycerol 3-phosphate reacts with glycerol-3-phosphate O-acyltransferase resulting in the release of 1-acyl-sn-glycerol 3-phosphate (lysophosphatidic acid or LysoPA). The resulting compound reacts with an acyl-CoA via lysophosphatidate acyltransferase, resulting in the release of a phosphatidic acid (PA or 1,2-diacyl-sn-glycerol 3-phosphate). Phosphatidic acid is transported to the mitochondrial outer membrane. Once in, it gets transported into the mitochondrial inner membrane. The phosphatidic acid reacts with cytidine triphosphate through a phosphatidate cytidyltransferase resulting in the release of a CDP-diacylglycerol (CDP-DG). The resulting compound reacts with a glycerol 3-phosphate through a CDP-diacylglycerol-glycerol-3-phosphate 3-phosphatidyltransferase resulting in the release of cytidine monophosphate and phosphatidylglycerophosphate (PGP). PGP reacts with phosphatidylglycerophosphatase GEP4 resulting in the release of phosphatidylglycerol (PG). PG reacts with a CDP-DG through a cardiolipin synthase resulting in the release of CL and cytidine monophosphate. Cardiolipin remodelling begins with the removal of an acyl chain to form 1-monolysocardiolipin (1-MLCL) via the lipase Cld1p. This is followed by the enzyme Taz1p transferring an acyl chain from a phospholipid (e.g. phosphatidylcholine) to reform cardiolipin.

Proteins
Glycerol-3-phosphate O-acyltransferase 2 (GPT2, P36148); Glycerol-3-phosphate O-acyltransferase 1 (SCT1, P32784); acyl-CoA:lyso-phospholipid acyltransferase (ALE1, Q08548); Probable 1-acyl-sn-glycerol-3-phosphate acyltransferase (SLC1, P33333); Lipase 4 (TGL4, P36165); Lysophosphatidic acid:oleoyl-CoA acyltransferase 1 (LOA1, Q06508); Lipase 5 (TGL5, Q12043); CDP-diacylglycerol--glycerol-3-phosphate 3-phosphatidyltransferase (PGS1, P25578); Phosphatidate cytidylyltransferase, mitochondrial (TAM41, P53230); Phosphatidylglycerophosphatase GEP4, mitochondrial (GEP4, P38812); Protein UPS1, mitochondrial (UPS1, Q05776); Mitochondrial distribution and morphology protein 34 (MDM34, P53083); Phosphatidate cytidylyltransferase (CDS1, P38221); Mitochondrial distribution and morphology protein 35 (MDM35, O60200); Maintenance of mitochondrial morphology protein 1 (MMM1, P41800); Mitochondrial distribution and morphology protein 10 (MDM10, P18409); Mitochondrial distribution and morphology protein 12 (MDM12, Q92328); Cardiolipin synthase (CMP-forming) (CRD1, Q07560); lipase Cldp1 (CENPK1137D_3078, N1P9W4); transacylase Taz1p (CENPK1137D_1833, N1NWI7)

Metabolites
(2E)-Hexadecenoyl-CoA; 1-MLCL(0:0/16:0/16:0/16:0); 1-palmitoylglycerol 3-phosphate; 2-MLCL(16:0/16:0/16:0/0:0); CDP-DG(14:1(9Z)/14:1(11Z)); CDP-DG(16:0/16:0); CL(14:1(9Z)/14:1(11Z)/18:1(11Z)/22:1(11Z)); Coenzyme A; Cytidine monophosphate; Cytidine triphosphate; Glycerol 3-phosphate; Glycerone phosphate; Hydrogen Ion; NADP; NADPH; PA(14:1(9Z)/14:1(11Z)); PG(16:0/16:0); PGP(16:0/16:0); Palmityl-CoA; Phosphate; Pyrophosphate; Water

Reactions and transport
1. Hydrogen Ion + Glycerone phosphate + NADPH => NADP + Glycerol 3-phosphate
2. (2E)-Hexadecenoyl-CoA + Glycerol 3-phosphate => Coenzyme A + 1-palmitoylglycerol 3-phosphate; enzyme: Glycerol-3-phosphate O-acyltransferase (GPT2, SCT1)
3. Palmityl-CoA + 1-palmitoylglycerol 3-phosphate => Coenzyme A + PA(14:1(9Z)/14:1(11Z)); enzyme: oleoyl-CoA: lysophosphatidate acyltransferase (LOA1, ALE1, TGL4, SLC1, TGL5)
4. Transport: PA(14:1(9Z)/14:1(11Z)) [Endoplasmic Reticulum] => PA(14:1(9Z)/14:1(11Z)) [Mitochondrial Outer Membrane]; transporter: ERMES COMPLEX (MMM1, MDM12, MDM10, MDM34)
5. Transport: PA(14:1(9Z)/14:1(11Z)) [Mitochondrial Outer Membrane] => PA(14:1(9Z)/14:1(11Z)) [Inner Membrane]; transporter: Ups1/Mdm35p heterodimer (UPS1, MDM35)
6. Cytidine triphosphate + Hydrogen Ion + PA(14:1(9Z)/14:1(11Z)) => CDP-DG(14:1(9Z)/14:1(11Z)) + Pyrophosphate; enzyme: Phosphatidate cytidylyltransferase (CDS1, TAM41); EC 2.7.7.41
7. CDP-DG(14:1(9Z)/14:1(11Z)) + Glycerol 3-phosphate => Cytidine monophosphate + PGP(16:0/16:0) + Hydrogen Ion; enzyme: CDP-diacylglycerol--glycerol-3-phosphate 3-phosphatidyltransferase (PGS1); EC 2.7.8.5
8. Water + PGP(16:0/16:0) => PG(16:0/16:0) + Phosphate; enzyme: Phosphatidylglycerophosphatase GEP4, mitochondrial (GEP4); EC 3.1.3.27
9. PG(16:0/16:0) + CDP-DG(16:0/16:0) => Cytidine monophosphate + Hydrogen Ion + CL(14:1(9Z)/14:1(11Z)/18:1(11Z)/22:1(11Z)); enzyme: Cardiolipin synthase (CMP-forming) (CRD1); EC 2.7.8.41
10. CL(14:1(9Z)/14:1(11Z)/18:1(11Z)/22:1(11Z)) => CL(14:1(9Z)/14:1(11Z)/18:1(11Z)/22:1(11Z)) (the change is not specified)
11. CL(14:1(9Z)/14:1(11Z)/18:1(11Z)/22:1(11Z)) => 1-MLCL(0:0/16:0/16:0/16:0); enzyme: lipase Cldp1 (CENPK1137D_3078)
12. 1-MLCL(0:0/16:0/16:0/16:0) => 2-MLCL(16:0/16:0/16:0/0:0)
13. 2-MLCL(16:0/16:0/16:0/0:0) => 2-MLCL(16:0/16:0/16:0/0:0) (the change is not specified)
14. 2-MLCL(16:0/16:0/16:0/0:0) => CL(14:1(9Z)/14:1(11Z)/18:1(11Z)/22:1(11Z)); enzyme: transacylase Taz1p (CENPK1137D_1833)

References
PMID 8196651, PMID 7961476, PMID 15210723, PMID 7476212, PMID 8789261, PMID 9169874, PMID 11544256, PMID 8196765, PMID 24374639, PMID 7608137, PMID 1332308, PMID 8972579, PMID 8203164